One subsystem of AGORA2 Escherichia coli 4 0967, a genome-scale metabolic model of Escherichia coli 4 0967, version 2.01: 9 reactions and 9 genes.

1. 1-Phosphatidyl-1D-Myo-Inositol-3, 4-Bisphosphate 4-Phosphohydrolase, EC 3.1.3.66
   H2O + 1-phosphatidyl-1D-myo-inositol 3,4-bisphosphate(5-) -> 1-phosphatidyl-1D-myo-inositol 3-phosphate(3-) + phosphate  (cytosol)
   Genes: EC40967_RS18615
   Rhea 17196; KEGG R07299

2. Inositol-1, 4, 5-Trisphosphate 3-Kinase
   ATP + 1D-myo-inositol 1,4,5-trisphosphate(6-) -> ADP + H+ + 1D-myo-inositol 1,3,4,5-tetrakisphosphate(8-)  (cytosol)
   Genes: WP_000570563.1 or EC40967_RS12040
   MetaNetX MNXR101564

3. Myo-Inositol 1-Phosphatase, EC 3.1.3.25
   H2O + 1D-myo-inositol 1-phosphate(2-) -> myo-inositol + phosphate  (cytosol)
   Genes: EC40967_RS13410
   Rhea 27673; KEGG R01185; MetaNetX MNXR101570

4. Inositol-3, 4-Bisphosphate 4-Phosphatase, EC 3.1.3.66
   H2O + 1D-myo-Inositol 3,4-bisphosphate -> 1D-myo-inositol 3-phosphate(2-) + phosphate  (cytosol)
   Genes: EC40967_RS18615
   MetaNetX MNXR100776

5. Myo-Inositol 3-Phosphatase, EC 3.1.3.25
   H2O + 1D-myo-inositol 3-phosphate(2-) -> myo-inositol + phosphate  (cytosol)
   Genes: EC40967_RS13410
   Rhea 30742; KEGG R01187; MetaNetX MNXR101574

6. Myo-Inositol 4-Phosphatase, EC 3.1.3.25
   H2O + 1D-myo-inositol 4-phosphate(2-) -> myo-inositol + phosphate  (cytosol)
   Genes: EC40967_RS13410
   Rhea 30738; KEGG R01186; MetaNetX MNXR101579

7. myo-Inositol-hexakisphosphate 6-phosphohydrolase
   H2O + myo-inositol hexakisphosphate(12-) <-> myo-inositol 1,3,4,5,6-pentakisphosphate(10-) + phosphate  (cytosol)
   Genes: WP_001132949.1 or EC40967_RS20045

8. Phosphatidylinositol-3,4,5-trisphosphate 3-phosphohydrolase
   H2O + 1-phosphatidyl-1D-myo-inositol 3,4,5-trisphosphate(7-) <-> phosphatidylinositol 4,5-bisphosphate + phosphate  (cytosol)
   Genes: WP_000491501.1

9. ATP:1-phosphatidyl-1D-myo-inositol-4-phosphate 5-phosphotransferase
   ATP + 1-phosphatidyl-1D-myo-inositol 4-phosphate(3-) <-> ADP + H+ + phosphatidylinositol 4,5-bisphosphate  (cytosol)
   Genes: WP_000193393.1 or WP_000818618.1

Genes: EC40967_RS18615, WP_000570563.1, EC40967_RS12040, EC40967_RS13410, WP_001132949.1, EC40967_RS20045, WP_000491501.1, WP_000193393.1, WP_000818618.1

Subsystem: Inositol phosphate metabolism